Pathway: Carbon fixation in photosynthetic organisms - Corynebacterium pseudotuberculosis 42/02-A
KEGG pathway cos00710
Organism: Corynebacterium pseudotuberculosis 42/02-A (Prokaryotes > Bacteria > Actinomycetota > Corynebacterium)
Genes are placed on KEGG's reference pathway by orthology. The organism may not use every step.
Class: Metabolism > Energy metabolism

CAM (Crassulacean acid metabolism), dark (module M00168, complete in this genome)
(1) Phosphoenolpyruvate + CO2 => Oxaloacetate. Orthophosphate + Oxaloacetate <=> H2O + Phosphoenolpyruvate + CO2 (R00345, EC 4.1.1.31). Catalysed by phosphoenolpyruvate carboxylase: ppc (Cp4202_1095).
(2) Oxaloacetate => (S)-Malate. (S)-Malate + NAD+ <=> Oxaloacetate + NADH + H+ (R00342, EC 1.1.1.37). Catalysed by malate dehydrogenase: mdh (Cp4202_1585).

Reductive pentose phosphate cycle (Calvin cycle) (module M00165, partly present)
(1) CO2 + D-Ribulose 1,5-bisphosphate => 3-Phospho-D-glycerate. Reaction R00024. No gene is listed for this step.
(2) 3-Phospho-D-glycerate => 3-Phospho-D-glyceroyl phosphate. ATP + 3-Phospho-D-glycerate <=> ADP + 3-Phospho-D-glyceroyl phosphate (R01512, EC 2.7.2.3). Catalysed by phosphoglycerate kinase: pgk (Cp4202_1097).
(3) 3-Phospho-D-glyceroyl phosphate => D-Glyceraldehyde 3-phosphate. D-Glyceraldehyde 3-phosphate + Orthophosphate + NAD+ <=> 3-Phospho-D-glyceroyl phosphate + NADH + H+ (R01061, EC 1.2.1.12). Catalysed by glyceraldehyde 3-phosphate dehydrogenase (phosphorylating): gapA (Cp4202_0685), gap (Cp4202_1098).
(4) D-Glyceraldehyde 3-phosphate <=> Glycerone phosphate (R01015, EC 5.3.1.1). Catalysed by triosephosphate isomerase (TIM): tpiA (Cp4202_1096).
(5) D-Glyceraldehyde 3-phosphate + Glycerone phosphate => D-Fructose 1,6-bisphosphate. D-Fructose 1,6-bisphosphate <=> Glycerone phosphate + D-Glyceraldehyde 3-phosphate (R01068, EC 4.1.2.13). Catalysed by fructose-bisphosphate aldolase, class II: fbaA (Cp4202_1852).
(6) D-Fructose 1,6-bisphosphate => D-Fructose 6-phosphate. D-Fructose 1,6-bisphosphate + H2O <=> D-Fructose 6-phosphate + Orthophosphate (R00762, EC 3.1.3.11). Catalysed by fructose-1,6-bisphosphatase II: glpX (Cp4202_0728).
(7) D-Fructose 6-phosphate + D-Glyceraldehyde 3-phosphate <=> D-Erythrose 4-phosphate + D-Xylulose 5-phosphate (R01067, EC 2.2.1.1). Catalysed by transketolase: tkt (Cp4202_1089).
(8) D-Erythrose 4-phosphate + Glycerone phosphate => Sedoheptulose 1,7-bisphosphate. Sedoheptulose 1,7-bisphosphate <=> Glycerone phosphate + D-Erythrose 4-phosphate (R01829, EC 4.1.2.13). Catalysed by fructose-bisphosphate aldolase, class II: fbaA.
(9) From the product of step 7: D-Erythrose 4-phosphate + D-Fructose 6-phosphate => Sedoheptulose 7-phosphate + D-Glyceraldehyde 3-phosphate. Sedoheptulose 7-phosphate + D-Glyceraldehyde 3-phosphate <=> D-Erythrose 4-phosphate + D-Fructose 6-phosphate (R08575, EC 2.2.1.2). Catalysed by transaldolase: tal (Cp4202_1090).
(10) From the product of step 8: Sedoheptulose 1,7-bisphosphate => Sedoheptulose 7-phosphate. Reaction R01845. No gene is listed for this step.
(11) Sedoheptulose 7-phosphate + D-Glyceraldehyde 3-phosphate <=> D-Ribose 5-phosphate + D-Xylulose 5-phosphate (R01641, EC 2.2.1.1). Catalysed by transketolase: tkt.
(12) D-Ribose 5-phosphate <=> D-Ribulose 5-phosphate (R01056, EC 5.3.1.6). Catalysed by ribose 5-phosphate isomerase B: rpiB (Cp4202_1597).
(13) From the product of step 11: D-Xylulose 5-phosphate => D-Ribulose 5-phosphate. D-Ribulose 5-phosphate <=> D-Xylulose 5-phosphate (R01529, EC 5.1.3.1). Catalysed by ribulose-phosphate 3-epimerase: rpe (Cp4202_1108).
(14) D-Ribulose 5-phosphate => D-Ribulose 1,5-bisphosphate. Reaction R01523. No gene is listed for this step.

Modules complete in this genome
  CAM (Crassulacean acid metabolism), dark (M00168)
